A KEGG organism pathway
Organism: Bradyrhizobium japonicum E109 (Prokaryotes > Bacteria > Alphaproteobacteria > Bradyrhizobium) (part 10 of 10)
Projected from a reference pathway through KEGG orthologs, so not all of it need apply to this organism.

Further reactions:
  UDP-N-acetylmuramoyl-L-alanyl-gamma-D-glutamyl-L-lysine <=> UDPMurNAc(oyl-L-Ala-D-gamma-Glu-L-Lys-D-Ala-D-Ala). ATP + UDP-N-acetylmuramoyl-L-alanyl-gamma-D-glutamyl-L-lysine + D-Alanyl-D-alanine <=> ADP + Orthophosphate + UDPMurNAc(oyl-L-Ala-D-gamma-Glu-L-Lys-D-Ala-D-Ala) (R04573, EC 6.3.2.10). Catalysed by UDP-N-acetylmuramoyl-tripeptide--D-alanyl-D-alanine ligase: RN69_13775.
  UDPMurNAc(oyl-L-Ala-D-gamma-Glu-L-Lys-D-Ala-D-Ala) <=> MurAc(oyl-L-Ala-D-gamma-Glu-L-Lys-D-Ala-D-Ala)-diphospho-undecaprenol. UDPMurNAc(oyl-L-Ala-D-gamma-Glu-L-Lys-D-Ala-D-Ala) + di-trans,poly-cis-Undecaprenyl phosphate <=> UMP + MurAc(oyl-L-Ala-D-gamma-Glu-L-Lys-D-Ala-D-Ala)-diphospho-undecaprenol (R05629, EC 2.7.8.13). Catalysed by phospho-N-acetylmuramoyl-pentapeptide-transferase: mraY.
  MurAc(oyl-L-Ala-D-gamma-Glu-L-Lys-D-Ala-D-Ala)-diphospho-undecaprenol <=> Undecaprenyl-diphospho-N-acetylmuramoyl-(N-acetylglucosamine)-L-alanyl-gamma-D-glutamyl-L-lysyl-D-alanyl-D-alanine. MurAc(oyl-L-Ala-D-gamma-Glu-L-Lys-D-Ala-D-Ala)-diphospho-undecaprenol + UDP-N-acetyl-alpha-D-glucosamine <=> Undecaprenyl-diphospho-N-acetylmuramoyl-(N-acetylglucosamine)-L-alanyl-gamma-D-glutamyl-L-lysyl-D-alanyl-D-alanine + UDP (R05662, EC 2.4.1.227). Catalysed by UDP-N-acetylglucosamine--N-acetylmuramyl-(pentapeptide) pyrophosphoryl-undecaprenol N-acetylglucosamine transferase: RN69_13795.
  XTP <=> Xanthosine 5'-phosphate. XTP + H2O <=> Xanthosine 5'-phosphate + Diphosphate (R02720, EC 3.6.1.66). Catalysed by XTP/dITP diphosphohydrolase: RN69_03140.
  5-Hydroxyindoleacetaldehyde <=> Serotonin. Serotonin + H2O + Oxygen <=> 5-Hydroxyindoleacetaldehyde + Ammonia + Hydrogen peroxide (R02908, EC 1.4.3.4). Catalysed by monoamine oxidase: RN69_02490, RN69_08215.
  Pantetheine <=> Pantetheine 4'-phosphate. ATP + Pantetheine <=> ADP + Pantetheine 4'-phosphate (R02971, EC 2.7.1.33). Catalysed by type I pantothenate kinase: RN69_03065.
  UDP-N-acetylmuramoyl-L-alanine <=> UDP-N-acetylmuramate. ATP + UDP-N-acetylmuramate + L-Alanine <=> ADP + Orthophosphate + UDP-N-acetylmuramoyl-L-alanine (R03193, EC 6.3.2.8). Catalysed by UDP-N-acetylmuramate--alanine ligase: murC (RN69_13800).
  4-Trimethylammoniobutanal <=> 4-Trimethylammoniobutanoate. 4-Trimethylammoniobutanal + NAD+ + H2O <=> 4-Trimethylammoniobutanoate + NADH + H+ (R03283, EC 1.2.1.3). Catalysed by aldehyde dehydrogenase (NAD+): RN69_08340, RN69_19165, RN69_29485, RN69_33705.
  2-Carboxy-2,5-dihydro-5-oxofuran-2-acetate <=> 3-Carboxy-cis,cis-muconate (R03307, EC 5.5.1.2). Catalysed by 3-carboxy-cis,cis-muconate cycloisomerase: RN69_19740, RN69_41690.
  3-Carboxy-cis,cis-muconate <=> 3,4-Dihydroxybenzoate. 3,4-Dihydroxybenzoate + Oxygen <=> 3-Carboxy-cis,cis-muconate (R01631, EC 1.13.11.3). Catalysed by protocatechuate 3,4-dioxygenase, alpha subunit: RN69_04600, RN69_10190, RN69_36415; protocatechuate 3,4-dioxygenase, beta subunit: RN69_04595, RN69_36420.
  (R)-3-(4-Hydroxyphenyl)lactate <=> 3-(4-Hydroxyphenyl)pyruvate. (R)-3-(4-Hydroxyphenyl)lactate + NAD+ <=> 3-(4-Hydroxyphenyl)pyruvate + NADH + H+ (R03337, EC 1.1.1.237). Catalysed by hydroxycarboxylate dehydrogenase B: RN69_32930, RN69_33220.
  (R)-3-(4-Hydroxyphenyl)lactate <=> 3-(4-Hydroxyphenyl)pyruvate. (R)-3-(4-Hydroxyphenyl)lactate + NADP+ <=> 3-(4-Hydroxyphenyl)pyruvate + NADPH + H+ (R03339, EC 1.1.1.237). Catalysed by hydroxycarboxylate dehydrogenase B: RN69_32930, RN69_33220.
  2-Carboxy-2,5-dihydro-5-oxofuran-2-acetate <=> 2-Oxo-2,3-dihydrofuran-5-acetate. 2-Carboxy-2,5-dihydro-5-oxofuran-2-acetate <=> 2-Oxo-2,3-dihydrofuran-5-acetate + CO2 (R03470, EC 4.1.1.44). Catalysed by 4-carboxymuconolactone decarboxylase: RN69_01215, RN69_05100, RN69_07355, RN69_19730, RN69_21755, RN69_24895, RN69_31010, RN69_31055, RN69_36720.
  2',3'-Cyclic AMP <=> 3'-AMP. 2',3'-Cyclic AMP + H2O <=> 3'-AMP (R03537, EC 3.1.4.16). Catalysed by 2',3'-cyclic-nucleotide 2'-phosphodiesterase: RN69_40160.
  3'-AMP <=> Adenosine. 3'-AMP + H2O <=> Adenosine + Orthophosphate (R01562, EC 3.1.3.6). Catalysed by 5'/3'-nucleotidase: RN69_24235.
  2',3'-Cyclic UMP <=> 3'-UMP. 2',3'-Cyclic UMP + H2O <=> 3'-UMP (R03538, EC 3.1.4.16). Catalysed by 2',3'-cyclic-nucleotide 2'-phosphodiesterase: RN69_40160.
  3'-UMP <=> Uridine. 3'-UMP + H2O <=> Uridine + Orthophosphate (R01877, EC 3.1.3.6). Catalysed by 5'/3'-nucleotidase: RN69_24235.
  Carbamate <=> Carbamoyl phosphate. ATP + Carbamate <=> ADP + Carbamoyl phosphate (R01395, EC 6.3.5.5). Catalysed by carbamoyl-phosphate synthase large subunit: RN69_09510; carbamoyl-phosphate synthase small subunit: RN69_09540.
  D-Allose 6-phosphate <=> D-Allulose 6-phosphate (R09030, EC 5.3.1.6). Catalysed by ribose 5-phosphate isomerase B: RN69_27885.
  L-Selenocysteine <=> L-Alanine + Hydrogen selenide. L-Selenocysteine + Reduced acceptor <=> Hydrogen selenide + L-Alanine + Acceptor (R03599, EC 4.4.1.16). Catalysed by cysteine desulfurase / selenocysteine lyase: RN69_26545.
  Glutaminyl-tRNA <=> L-Glutamine. ATP + L-Glutamine + tRNA(Gln) <=> AMP + Diphosphate + Glutaminyl-tRNA (R03652, EC 6.1.1.18). Catalysed by glutaminyl-tRNA synthetase: RN69_23760.
  5,6-Dihydroxyindole <=> Indole-5,6-quinone. 2 5,6-Dihydroxyindole + Oxygen <=> 2 Indole-5,6-quinone + 2 H2O (R04884, EC 1.14.18.1). Catalysed by tyrosinase: RN69_25295, RN69_41115.
  Aminoacetone <=> Methylglyoxal. Aminoacetone + H2O + Oxygen <=> Methylglyoxal + Ammonia + Hydrogen peroxide (R02529, EC 1.4.3.21, 1.4.3.4). Catalysed by monoamine oxidase: RN69_02490, RN69_08215; primary-amine oxidase: tynA.
  Phylloquinone <=> Phylloquinol. Phylloquinone + NADH + H+ <=> Phylloquinol + NAD+ (R03816, EC 1.6.5.2). Catalysed by NAD(P)H dehydrogenase (quinone): RN69_08520, RN69_22350.
  Glutaminyl-tRNA <=> L-Glutamyl-tRNA(Gln). Glutaminyl-tRNA + L-Glutamate + Orthophosphate + ADP <=> L-Glutamyl-tRNA(Gln) + L-Glutamine + ATP + H2O (R03905, EC 6.3.5.7). Catalysed by aspartyl-tRNA(Asn)/glutamyl-tRNA(Gln) amidotransferase subunit A: RN69_01295, RN69_20105, gatA (RN69_22475), RN69_31615, RN69_33010, RN69_41565; aspartyl-tRNA(Asn)/glutamyl-tRNA(Gln) amidotransferase subunit B: gatB (RN69_22485); aspartyl-tRNA(Asn)/glutamyl-tRNA(Gln) amidotransferase subunit C: RN69_22465.
  2',3'-Cyclic CMP <=> 3'-CMP. 2',3'-Cyclic CMP + H2O <=> 3'-CMP (R03929, EC 3.1.4.16). Catalysed by 2',3'-cyclic-nucleotide 2'-phosphodiesterase: RN69_40160.
  3'-CMP <=> Cytidine. 3'-CMP + H2O <=> Cytidine + Orthophosphate (R02370, EC 3.1.3.6). Catalysed by 5'/3'-nucleotidase: RN69_24235.
  3-Hydroxyisovaleryl-CoA <=> 3-Methylcrotonyl-CoA. 3-Hydroxyisovaleryl-CoA <=> 3-Methylcrotonyl-CoA + H2O (R04137, EC 4.2.1.17). Catalysed by enoyl-CoA hydratase: RN69_32640; 3-hydroxyacyl-CoA dehydrogenase / enoyl-CoA hydratase / 3-hydroxybutyryl-CoA epimerase: RN69_35925, RN69_42080.
  (2S,3S)-3-Hydroxy-2-methylbutanoyl-CoA <=> 2-Methylacetoacetyl-CoA. (2S,3S)-3-Hydroxy-2-methylbutanoyl-CoA + NAD+ <=> 2-Methylacetoacetyl-CoA + NADH + H+ (R04203, EC 1.1.1.35). Catalysed by 3-hydroxyacyl-CoA dehydrogenase / enoyl-CoA hydratase / 3-hydroxybutyryl-CoA epimerase: RN69_35925, RN69_42080.
  (2S,3S)-3-Hydroxy-2-methylbutanoyl-CoA <=> 2-Methylbut-2-enoyl-CoA. (2S,3S)-3-Hydroxy-2-methylbutanoyl-CoA <=> 2-Methylbut-2-enoyl-CoA + H2O (R04204, EC 4.2.1.17). Catalysed by enoyl-CoA hydratase: RN69_32640; 3-hydroxyacyl-CoA dehydrogenase / enoyl-CoA hydratase / 3-hydroxybutyryl-CoA epimerase: RN69_35925, RN69_42080.
  2-Methylbut-2-enoyl-CoA <=> (S)-2-Methylbutanoyl-CoA. (S)-2-Methylbutanoyl-CoA + Acceptor <=> 2-Methylbut-2-enoyl-CoA + Reduced acceptor (R03172, EC 1.3.8.7). Catalysed by acyl-CoA dehydrogenase: RN69_00625, RN69_00725, RN69_04770, RN69_04905, RN69_10365, RN69_10515, RN69_12805, RN69_21160, RN69_29020, RN69_30055, RN69_32870, RN69_33075, RN69_33110.
  2-Pyrone-4,6-dicarboxylate <=> (1E)-4-Oxobut-1-ene-1,2,4-tricarboxylate. 2-Pyrone-4,6-dicarboxylate + H2O <=> (1E)-4-Oxobut-1-ene-1,2,4-tricarboxylate (R04277, EC 3.1.1.57). Catalysed by 2-pyrone-4,6-dicarboxylate lactonase: RN69_06380, RN69_29150.
  O-1-Alk-1-enyl-2-acyl-sn-glycero-3-phosphoethanolamine <=> 1-Alkenyl-2-acylglycerol. O-1-Alk-1-enyl-2-acyl-sn-glycero-3-phosphoethanolamine + H2O <=> 1-Alkenyl-2-acylglycerol + Ethanolamine phosphate (R07381, EC 3.1.4.3). Catalysed by phospholipase C: RN69_13165.
  4-Carboxy-4-hydroxy-2-oxoadipate <=> (1E)-4-Oxobut-1-ene-1,2,4-tricarboxylate. 4-Carboxy-4-hydroxy-2-oxoadipate <=> (1E)-4-Oxobut-1-ene-1,2,4-tricarboxylate + H2O (R04478, EC 4.2.1.83). Catalysed by 4-oxalomesaconate hydratase: RN69_29140.
  3-(3-Hydroxyphenyl)propanoic acid <=> 3-(2,3-Dihydroxyphenyl)propanoate. 3-(3-Hydroxyphenyl)propanoic acid + Oxygen + NADH + H+ <=> 3-(2,3-Dihydroxyphenyl)propanoate + H2O + NAD+ (R06786, EC 1.14.13.127). Catalysed by 3-(3-hydroxy-phenyl)propionate hydroxylase: RN69_01475, RN69_21820.
  Phenylpropanoate <=> cis-3-(Carboxy-ethyl)-3,5-cyclo-hexadiene-1,2-diol. Phenylpropanoate + Oxygen + NADH + H+ <=> cis-3-(Carboxy-ethyl)-3,5-cyclo-hexadiene-1,2-diol + NAD+ (R06782, EC 1.14.12.19). Catalysed by 3-phenylpropionate/trans-cinnamate dioxygenase ferredoxin reductase component: RN69_10160, RN69_33630.
  5-Hydroxyindoleacetaldehyde <=> 5-Hydroxyindoleacetate. 5-Hydroxyindoleacetaldehyde + NAD+ + H2O <=> 5-Hydroxyindoleacetate + H+ + NADH (R04903, EC 1.2.1.3). Catalysed by aldehyde dehydrogenase (NAD+): RN69_08340, RN69_19165, RN69_29485, RN69_33705.
  5-Hydroxykynurenamine <=> 4,6-Dihydroxyquinoline. 5-Hydroxykynurenamine + H2O + Oxygen <=> 4,6-Dihydroxyquinoline + Ammonia + Hydrogen peroxide + H2O (R04908, EC 1.4.3.4). Catalysed by monoamine oxidase: RN69_02490, RN69_08215.
  5-Hydroxykynurenamine <=> 5-Hydroxykynurenine. 5-Hydroxykynurenamine + CO2 <=> 5-Hydroxykynurenine (R04909, EC 4.1.1.28). Catalysed by aromatic-L-amino-acid/L-tryptophan decarboxylase: RN69_18720.
  L-Selenocystathionine <=> Selenohomocysteine. L-Selenocystathionine + H2O <=> Selenohomocysteine + Ammonia + Pyruvate (R04941, EC 4.4.1.13). Catalysed by cysteine-S-conjugate beta-lyase: RN69_25905.
  Selenohomocysteine <=> L-Selenomethionine. Selenohomocysteine + 5-Methyltetrahydropteroyltri-L-glutamate <=> L-Selenomethionine + Tetrahydropteroyltri-L-glutamate (R09365, EC 2.1.1.13, 2.1.1.14). Catalysed by 5-methyltetrahydrofolate--homocysteine methyltransferase: RN69_40725; 5-methyltetrahydropteroyltriglutamate--homocysteine methyltransferase: RN69_20080, RN69_30965, RN69_37805.
  L-Selenomethionine <=> Methaneselenol. L-Selenomethionine + H2O <=> Methaneselenol + Ammonia + 2-Oxobutanoate (R04770, EC 4.4.1.11). Catalysed by methionine-gamma-lyase: RN69_18420.
  L-Selenomethionine <=> Selenomethionyl-tRNA(Met). ATP + L-Selenomethionine + tRNA(Met) <=> AMP + Diphosphate + Selenomethionyl-tRNA(Met) (R04773, EC 6.1.1.10). Catalysed by methionyl-tRNA synthetase: RN69_25400, RN69_40285.
  2',3'-Cyclic GMP <=> Guanosine 3'-phosphate. 2',3'-Cyclic GMP + H2O <=> Guanosine 3'-phosphate (R05135, EC 3.1.4.16). Catalysed by 2',3'-cyclic-nucleotide 2'-phosphodiesterase: RN69_40160.
  Guanosine 3'-phosphate <=> Guanosine. Guanosine 3'-phosphate + H2O <=> Guanosine + Orthophosphate (R02148, EC 3.1.3.6). Catalysed by 5'/3'-nucleotidase: RN69_24235.
  Ethanol <=> Acetaldehyde. Ethanol + 2 Ferricytochrome c <=> 2 Ferrocytochrome c + Acetaldehyde + 2 H+ (R05198, EC 1.1.2.8). Catalysed by alcohol dehydrogenase (cytochrome c): RN69_16885, RN69_16955.
  trans-3-Chloroacrylic acid <=> trans-3-Chloroallyl aldehyde. trans-3-Chloroallyl aldehyde + H2O <=> trans-3-Chloroacrylic acid + 2 H+ (R05237, EC 1.2.1.3). Catalysed by aldehyde dehydrogenase (NAD+): RN69_08340, RN69_19165, RN69_29485, RN69_33705.
  trans-3-Chloroallyl aldehyde <=> trans-3-Chloro-2-propene-1-ol. trans-3-Chloro-2-propene-1-ol + NAD+ <=> trans-3-Chloroallyl aldehyde + NADH + H+ (R05233, EC 1.1.1.1). Catalysed by S-(hydroxymethyl)glutathione dehydrogenase / alcohol dehydrogenase: RN69_16910, RN69_41460; alcohol dehydrogenase, propanol-preferring: RN69_19795, RN69_27680, RN69_33905.
  trans-3-Chloro-2-propene-1-ol <=> trans-1,3-Dichloropropene. trans-1,3-Dichloropropene + H2O <=> trans-3-Chloro-2-propene-1-ol + Hydrochloric acid (R05367, EC 3.8.1.5). Catalysed by haloalkane dehalogenase: RN69_05455, RN69_30125.
  cis-3-Chloroacrylic acid <=> cis-3-Chloroallyl aldehyde. cis-3-Chloroallyl aldehyde + H2O <=> cis-3-Chloroacrylic acid + 2 H+ (R05238, EC 1.2.1.3). Catalysed by aldehyde dehydrogenase (NAD+): RN69_08340, RN69_19165, RN69_29485, RN69_33705.
  cis-3-Chloroallyl aldehyde <=> cis-3-Chloro-2-propene-1-ol. cis-3-Chloro-2-propene-1-ol + NAD+ <=> cis-3-Chloroallyl aldehyde + NADH + H+ (R05234, EC 1.1.1.1). Catalysed by S-(hydroxymethyl)glutathione dehydrogenase / alcohol dehydrogenase: RN69_16910, RN69_41460; alcohol dehydrogenase, propanol-preferring: RN69_19795, RN69_27680, RN69_33905.
  cis-3-Chloro-2-propene-1-ol <=> cis-1,3-Dichloropropene. cis-1,3-Dichloropropene + H2O <=> cis-3-Chloro-2-propene-1-ol + Hydrochloric acid (R05368, EC 3.8.1.5). Catalysed by haloalkane dehalogenase: RN69_05455, RN69_30125.
  Chloroacetic acid <=> Chloroacetaldehyde. Chloroacetaldehyde + NAD+ + H2O <=> Chloroacetic acid + NADH + H+ (R05286, EC 1.2.1.3). Catalysed by aldehyde dehydrogenase (NAD+): RN69_08340, RN69_19165, RN69_29485, RN69_33705.
  Chloroacetaldehyde <=> 2-Chloroethanol. 2-Chloroethanol + 2 Ferricytochrome c <=> Chloroacetaldehyde + 2 Ferrocytochrome c + 2 H+ (R05285, EC 1.1.2.8). Catalysed by alcohol dehydrogenase (cytochrome c): RN69_16885, RN69_16955.
  2-Chloroethanol <=> 1,2-Dichloroethane. 1,2-Dichloroethane + H2O <=> 2-Chloroethanol + Hydrochloric acid (R05284, EC 3.8.1.5). Catalysed by haloalkane dehalogenase: RN69_05455, RN69_30125.
  Chloroacetic acid <=> Glycolate. Chloroacetic acid + H2O <=> Glycolate + Hydrochloric acid (R05287, EC 3.8.1.2, 3.8.1.3). Catalysed by 2-haloacid dehalogenase: RN69_08565, RN69_26395; haloacetate dehalogenase: RN69_08840, RN69_30960.
  2-Chloromaleylacetate <=> 2-Maleylacetate. 2-Chloromaleylacetate + NADH <=> 2-Maleylacetate + NAD+ + Cl- (R05355, EC 1.3.1.32). Catalysed by maleylacetate reductase: RN69_04975, RN69_31195.
  cis-2-Chloro-4-carboxymethylenebut-2-en-1,4-olide <=> 2-Chloromaleylacetate. cis-2-Chloro-4-carboxymethylenebut-2-en-1,4-olide + H2O <=> 2-Chloromaleylacetate (R05511, EC 3.1.1.45). Catalysed by carboxymethylenebutenolidase: RN69_04145, RN69_09160, RN69_12470, RN69_20655, RN69_35590.
  4-Chlorocatechol <=> 5-Chloro-2-hydroxymuconic semialdehyde. 4-Chlorocatechol + Oxygen <=> 5-Chloro-2-hydroxymuconic semialdehyde (R05406, EC 1.13.11.2). Catalysed by catechol 2,3-dioxygenase: RN69_05095, RN69_10350.
  Cyanuric acid <=> 1-Carboxybiuret. Cyanuric acid + H2O <=> 1-Carboxybiuret (R12332, EC 3.5.2.15). Catalysed by cyanuric acid amidohydrolase: RN69_10315.
  1-Carboxybiuret <=> Urea-1,3-dicarboxylate. 1-Carboxybiuret + H2O <=> Urea-1,3-dicarboxylate + Ammonia (R12333, EC 3.5.1.131). Catalysed by 1-carboxybiuret hydrolase: RN69_05200.
  Biuret <=> Urea-1-carboxylate. Biuret + H2O <=> Urea-1-carboxylate + Ammonia (R05563, EC 3.5.1.84). Catalysed by biuret amidohydrolase: RN69_17245, RN69_34200.
  D-Galactarate <=> 5-Dehydro-4-deoxy-D-glucarate. D-Galactarate <=> 5-Dehydro-4-deoxy-D-glucarate + H2O (R05608, EC 4.2.1.42). Catalysed by galactarate dehydratase: garD (RN69_18595).
  Cobalt-precorrin 3 <=> Cobalt-precorrin 4. Cobalt-precorrin 3 + S-Adenosyl-L-methionine <=> Cobalt-precorrin 4 + S-Adenosyl-L-homocysteine (R05809, EC 2.1.1.131). Catalysed by precorrin-3B C17-methyltransferase / cobalt-factor III methyltransferase: RN69_31425.
  L-Allothreonine <=> Glycine. L-Allothreonine <=> Glycine + Acetaldehyde (R06171, EC 4.1.2.48). Catalysed by threonine aldolase: RN69_19040, RN69_19520.
  (R,R)-Tartaric acid <=> 2-Hydroxy-3-oxosuccinate. (R,R)-Tartaric acid + NAD+ <=> 2-Hydroxy-3-oxosuccinate + NADH + H+ (R06180, EC 1.1.1.93). Catalysed by tartrate dehydrogenase/decarboxylase / D-malate dehydrogenase: RN69_13965, RN69_33230.
  4'-Hydroxyacetophenone <=> 4-Hydroxyphenyl acetate. 4'-Hydroxyacetophenone + NADPH + H+ + Oxygen <=> 4-Hydroxyphenyl acetate + NADP+ + H2O (R06892, EC 1.14.13.84). Catalysed by 4-hydroxyacetophenone monooxygenase: RN69_31860.
  4-Fluorocatechol <=> 3-Fluoro-cis,cis-muconate. 4-Fluorocatechol + Oxygen <=> 3-Fluoro-cis,cis-muconate (R08115, EC 1.13.11.1). Catalysed by catechol 1,2-dioxygenase: RN69_04590.
  3-Fluoro-cis,cis-muconate <=> 4-Fluoromuconolactone (R08116, EC 5.5.1.1). Catalysed by muconate cycloisomerase: RN69_05850.
  4-Fluoromuconolactone <=> 2-Maleylacetate. 4-Fluoromuconolactone + H2O <=> 2-Maleylacetate + Hydrofluoric acid (R08121, EC 3.1.1.45). Catalysed by carboxymethylenebutenolidase: RN69_04145, RN69_09160, RN69_12470, RN69_20655, RN69_35590.
  Linamarin <=> Acetone cyanohydrin. Linamarin + H2O <=> Acetone cyanohydrin + beta-D-Glucose (R10040, EC 3.2.1.21). Catalysed by beta-glucosidase: RN69_07230, RN69_17105.
  Biotin sulfoxide <=> Biotin. Biotin sulfoxide + NADPH + H+ <=> Biotin + NADP+ + H2O (R10127, EC 1.-.-.-). Catalysed by biotin/methionine sulfoxide reductase: RN69_16600.
  Furfural <=> 2-Furoate. Furfural + H2O + Oxygen <=> 2-Furoate + Hydrogen peroxide (R10212). Catalysed by 5-(hydroxymethyl)furfural/furfural oxidase: RN69_12590, RN69_29990.
  2-Furoate <=> 2-Furoyl-CoA. ATP + 2-Furoate + CoA <=> AMP + Diphosphate + 2-Furoyl-CoA (R02986, EC 6.2.1.31). Catalysed by 2-furoate---CoA ligase: RN69_30005.
  2-Furoyl-CoA <=> S-(5-Hydroxy-2-furoyl)-CoA. 2-Furoyl-CoA + Acceptor + H2O <=> S-(5-Hydroxy-2-furoyl)-CoA + Reduced acceptor (R02987, EC 1.3.99.8). Catalysed by 2-furoyl-CoA dehydrogenase large subunit: RN69_30020; 2-furoyl-CoA dehydrogenase FAD binding subunit: RN69_30015; 2-furoyl-CoA dehydrogenase 2Fe-2S iron sulfur subunit: RN69_30010.
  2-Oxoglutaryl-CoA <=> 2-Oxoglutarate. 2-Oxoglutaryl-CoA + H2O <=> 2-Oxoglutarate + CoA (R10210). Catalysed by 2-oxoglutaroyl-CoA hydrolase: RN69_30000.
  2-Dehydro-3-deoxy-L-fuconate <=> 2,4-Diketo-3-deoxy-L-fuconate. 2-Dehydro-3-deoxy-L-fuconate + NAD+ <=> 2,4-Diketo-3-deoxy-L-fuconate + NADH + H+ (R10690, EC 1.1.1.434). Catalysed by 2-dehydro-3-deoxy-L-fuconate 4-dehydrogenase: RN69_28705.
  Propane <=> Propan-2-ol. Propane + NADH + H+ + Oxygen <=> Propan-2-ol + NAD+ + H2O (R10702, EC 1.14.13.227). Catalysed by propane 2-monooxygenase large subunit: RN69_29870; propane 2-monooxygenase small subunit: RN69_29860; propane monooxygenase reductase component: RN69_29865; propane monooxygenase coupling protein: RN69_29855.
  Propan-2-ol <=> Acetone. Propan-2-ol + NAD+ <=> Acetone + NADH + H+ (R10703, EC 1.1.1.-). Catalysed by NAD+-dependent secondary alcohol dehydrogenase Adh1: RN69_29875.
  2-Aminoethylphosphonate <=> (2-Amino-1-hydroxyethyl)phosphonate. 2-Aminoethylphosphonate + 2-Oxoglutarate + Oxygen <=> (2-Amino-1-hydroxyethyl)phosphonate + Succinate + CO2 (R10724, EC 1.14.11.46). Catalysed by 2-aminoethylphosphonate dioxygenase: RN69_37475.
  L-Allothreonine <=> L-2-Amino-3-oxobutanoic acid. L-Allothreonine + NADP+ <=> L-2-Amino-3-oxobutanoic acid + NADPH + H+ (R10851, EC 1.1.1.381). Catalysed by 3-hydroxy acid dehydrogenase / malonic semialdehyde reductase: RN69_31065.
  (S)-2-Aminobutanoate <=> 2-Oxobutanoate. (S)-2-Aminobutanoate + 2-Oxoglutarate <=> 2-Oxobutanoate + L-Glutamate (R10991, EC 2.6.1.42). Catalysed by branched-chain amino acid aminotransferase: RN69_01190, RN69_09040.
  (S)-2-Aminobutanoate <=> gamma-L-Glutamyl-L-2-aminobutyrate. ATP + L-Glutamate + (S)-2-Aminobutanoate <=> ADP + Orthophosphate + gamma-L-Glutamyl-L-2-aminobutyrate (R10993, EC 6.3.2.2). Catalysed by glutamate---cysteine ligase: RN69_42105.
  gamma-L-Glutamyl-L-2-aminobutyrate <=> Ophthalmate. ATP + gamma-L-Glutamyl-L-2-aminobutyrate + Glycine <=> ADP + Orthophosphate + Ophthalmate (R10994, EC 6.3.2.3). Catalysed by glutathione synthase: RN69_03115.
  Oxamate <=> Oxalate. Oxamate + H2O <=> Oxalate + Ammonia (R11617, EC 3.5.1.126). Catalysed by oxamate amidohydrolase: RN69_34505.
  Triacylated phosphatidyl-myo-inositol tetramannoside <=> Triacylated phosphatidyl-myo-inositol pentamannoside. beta-D-Mannosylphosphodecaprenol + Triacylated phosphatidyl-myo-inositol tetramannoside <=> Decaprenol phosphate + Triacylated phosphatidyl-myo-inositol pentamannoside (R11997, EC 2.4.1.-). Catalysed by alpha-1,2-mannosyltransferase: RN69_32495.
  H. pylori KDO2-lipid IVA <=> Stearoyl-KDO2-lipid IVA. Octadecanoyl-[acyl-carrier protein] + H. pylori KDO2-lipid IVA <=> Stearoyl-KDO2-lipid IVA + Acyl-carrier protein (R12193, EC 2.3.1.-). Catalysed by Kdo2-lipid IVA lauroyltransferase/acyltransferase: RN69_29325.
  Acyl-[acyl-carrier protein] <=> Acyl phosphate. Acyl-[acyl-carrier protein] + Orthophosphate <=> Acyl phosphate + Acyl-carrier protein (R12240, EC 2.3.1.274). Catalysed by phosphate acyltransferase: RN69_22755.
  Daidzin <=> Daidzein. Daidzin + H2O <=> Daidzein + beta-D-Glucose (R13051, EC 3.2.1.21). Catalysed by beta-glucosidase: RN69_07230, RN69_17105.
  Acyl-[acyl-carrier protein] + Malonyl-[acyl-carrier protein] <=> 3-Oxoacyl-[acyl-carrier protein] + CO2 + Acyl-carrier protein (R02768, EC 2.3.1.179, 2.3.1.41). Catalysed by 3-oxoacyl-[acyl-carrier-protein] synthase I: RN69_03805; 3-oxoacyl-[acyl-carrier-protein] synthase II: RN69_27745, RN69_29315, RN69_29320, RN69_35365.
  1,3,4,6-Tetrachloro-1,4-cyclohexadiene + H2O <=> 2,4,5-Trichloro-2,5-cyclohexadiene-1-ol + Hydrochloric acid (R05369, EC 3.8.1.5). Catalysed by haloalkane dehalogenase: RN69_05455, RN69_30125.
  2,4,5-Trichloro-2,5-cyclohexadiene-1-ol + H2O <=> 2,5-Dichloro-2,5-cyclohexadiene-1,4-diol + Hydrochloric acid (R05370, EC 3.8.1.5). Catalysed by haloalkane dehalogenase: RN69_05455, RN69_30125.

Other genes on the map:
  RN69_34015: cytochrome C oxidase [K00404; EC 7.1.1.9]
  RN69_34010: peptidase S41 [K00405]
  RN69_34000: cytochrome Cbb3 [K00406]
  RN69_34005: cbb3 oxidase subunit IV [K00407]
  RN69_35595: cytochrome C [K00410]
  RN69_35600: ubiquinol-cytochrome C reductase [K00411; EC 7.1.1.8]
  RN69_26240: acyl-CoA desaturase [K00507; EC 1.14.19.1]
  RN69_41895: ATP synthase F0F1 subunit A [K02108]
  RN69_41905: ATP synthase subunit B [K02109]
  RN69_41910: ATP F0F1 synthase subunit B [K02109]
  RN69_41900: ATP F0F1 synthase subunit C [K02110]
  RN69_01970: ATP F0F1 synthase subunit alpha [K02111; EC 7.1.2.2, 7.2.2.1]
  RN69_01960: ATP synthase F0F1 subunit beta [K02112; EC 7.1.2.2, 7.2.2.1]
  RN69_01975: ATP synthase F0F1 subunit delta [K02113]
  atpC (RN69_01955): ATP synthase F0F1 subunit epsilon [K02114]
  RN69_01965: ATP synthase F0F1 subunit gamma [K02115]
  RN69_41965: cytochrome C oxidase assembly protein [K02258]
  RN69_25650: cytochrome C oxidase subunit I [K02274; EC 7.1.1.9]
  RN69_29440: cytochrome C oxidase [K02274; EC 7.1.1.9]
  RN69_41980: cytochrome C oxidase subunit I [K02274; EC 7.1.1.9]
  RN69_25645: cytochrome C oxidase subunit II [K02275; EC 7.1.1.9]
  RN69_29435: cytochrome C oxidase [K02275; EC 7.1.1.9]
  RN69_41985: cytochrome C oxidase subunit II [K02275; EC 7.1.1.9]
  RN69_29445: cytochrome C oxidase [K02276; EC 7.1.1.9]
  RN69_29450: bb3-type cytochrome oxidase subunit IV [K02276; EC 7.1.1.9]
  RN69_41960: cytochrome B562 [K02276; EC 7.1.1.9]
  RN69_29455: cytochrome C oxidase subunit IV [K02277; EC 7.1.1.9]
  RN69_00785: cytochrome o ubiquinol oxidase subunit III [K02299]
  RN69_34245: cytochrome o ubiquinol oxidase subunit III [K02299]
  RN69_00790: hypothetical protein [K02300]
  RN69_34240: cytochrome O ubiquinol oxidase [K02300]
  RN69_19170: ribose ABC transporter [K02431; EC 5.1.3.29]
  RN69_15975: glucosamine-6-phosphate deaminase [K02564; EC 3.5.99.6]
  RN69_16460: hypothetical protein [K02564; EC 3.5.99.6]
  RN69_18315: glycosyl transferase family 1 [K02843; EC 2.4.99.24]
  RN69_13710: ligase [K02847; EC 2.4.99.26]
  RN69_18330: ligase [K02847; EC 2.4.99.26]
  RN69_13765: penicillin-binding protein [K03587; EC 3.4.16.4]
  RN69_04700: peptidoglycan transglycosylase [K03814; EC 2.4.99.28]
  RN69_36110: Rieske (2Fe-2S) protein [K03862; EC 1.14.13.82]
  RN69_36100: diguanylate cyclase [K03863]
  RN69_05250: NADH dehydrogenase [K03885; EC 1.6.5.9]
  RN69_14130: pyridine nucleotide-disulfide oxidoreductase [K03885; EC 1.6.5.9]
  RN69_30320: pyridine nucleotide-disulfide oxidoreductase [K03885; EC 1.6.5.9]
  RN69_37100: NADH dehydrogenase [K03885; EC 1.6.5.9]
  RN69_04515: penicillin-binding protein [K05366; EC 2.4.99.28, 3.4.16.4]
  RN69_26685: penicillin-binding protein [K05366; EC 2.4.99.28, 3.4.16.4]
  RN69_32295: penicillin-binding protein [K05366; EC 2.4.99.28, 3.4.16.4]
  RN69_25935: penicillin-binding protein [K05367; EC 2.4.99.28]
  RN69_25385: D-alanyl-D-alanine carboxypeptidase [K07258; EC 3.4.16.4]
  RN69_00765: cytochrome C [K08738]
  RN69_07670: hypothetical protein [K08738]
  RN69_08615: cystathionine beta-lyase [K08738]
  RN69_08885: cytochrome C [K08738]
  RN69_13615: cytochrome C [K08738]
  RN69_40700: cytochrome C [K08738]

The pathway described above: Metabolic pathways - Bradyrhizobium japonicum E109
KEGG pathway bjp01100

Modules complete in this genome:
  Valine/isoleucine biosynthesis, pyruvate => valine / 2-oxobutanoate => isoleucine (M00019)
  Serine biosynthesis, glycerate-3P => serine (M00020)
  Cysteine biosynthesis, serine => cysteine (M00021)
  Shikimate pathway, phosphoenolpyruvate + erythrose-4P => chorismate (M00022)
  Tryptophan biosynthesis, chorismate => tryptophan (M00023)
  Tetrahydrofolate biosynthesis, GTP => THF (M00126)
  Histidine biosynthesis, PRPP => histidine (M00026)
  Ornithine biosynthesis, glutamate => ornithine (M00028)
  De novo purine biosynthesis, PRPP + glutamine => IMP (M00048)
  Adenine ribonucleotide biosynthesis, IMP => ADP,ATP (M00049)
  Guanine ribonucleotide biosynthesis, IMP => GDP,GTP (M00050)
  Pyrimidine ribonucleotide biosynthesis, UMP => UDP/UTP,CDP/CTP (M00052)
  Cytochrome c oxidase, cbb3-type (M00156)
  Polyamine biosynthesis, arginine => ornithine => putrescine (M00134)
  Deoxyribonucleotide biosynthesis, ADP/GDP/CDP/UDP => dATP/dGTP/dCTP/dUTP (M00053)
  beta-Oxidation, acyl-CoA synthesis (M00086)
  NADH:quinone oxidoreductase, prokaryotes (M00144)
  Succinate dehydrogenase, prokaryotes (M00149)
  Citrate cycle, first carbon oxidation, oxaloacetate => 2-oxoglutarate (M00010)
  Citrate cycle, second carbon oxidation, 2-oxoglutarate => oxaloacetate (M00011)
  Glyoxylate cycle (M00012)
  Glycolysis, core module involving three-carbon compounds (M00002)
  Gluconeogenesis, oxaloacetate => fructose-6P (M00003)
  Pentose phosphate pathway (Pentose phosphate cycle) (M00004)
  PRPP biosynthesis, ribose-5P => PRPP (M00005)
  Pentose phosphate pathway, oxidative phase, glucose-6P => ribulose-5P (M00006)
  Glycolysis (Embden-Meyerhof pathway), glucose => pyruvate (M00001)
  NAD biosynthesis, aspartate => quinolinate => NAD (M00115)
  Glutathione biosynthesis, glutamate => glutathione (M00118)
  Pantothenate biosynthesis, valine/L-aspartate => pantothenate (M00119)
  Pentose phosphate pathway, non-oxidative phase, fructose-6P => ribose-5P (M00007)
  Citrate cycle (TCA cycle, Krebs cycle) (M00009)
  Proline biosynthesis, glutamate => proline (M00015)
  Lysine biosynthesis, succinyl-DAP pathway, aspartate => lysine (M00016)
  Threonine biosynthesis, aspartate => homoserine => threonine (M00018)
  Coenzyme A biosynthesis, pantothenate => CoA (M00120)
  Cobalamin biosynthesis, cobyrinate a,c-diamide => cobalamin (M00122)
  Biotin biosynthesis, pimeloyl-ACP/CoA => biotin (M00123)
  Propanoyl-CoA metabolism, propanoyl-CoA => succinyl-CoA (M00741)
  Assimilatory sulfate reduction, sulfate => H2S (M00176)
  Cytochrome bc1 complex respiratory unit (M00151)
  Cytochrome c oxidase, prokaryotes (M00155)
  UDP-Glc biosynthesis, Glc => UDP-Glc (M00549)
  Galactonate degradation, De Ley-Doudoroff pathway, galactonate => glycerate-3P (M00552)
  Glycine cleavage system (M00621)
  Cytochrome o ubiquinol oxidase (M00417)
  Assimilatory nitrate reduction, nitrate => ammonia (M00531)
  Sulfur oxidation, SOX system, thiosulfate => sulfate (M00595)
  Trehalose biosynthesis, D-glucose-1P => trehalose (M00565)
  Isoleucine biosynthesis, threonine => 2-oxobutanoate => isoleucine (M00570)
  F-type ATPase, prokaryotes and chloroplasts (M00157)
  Phosphate acetyltransferase-acetate kinase pathway, acetyl-CoA => acetate (M00579)
  Leucine biosynthesis, 2-oxoisovalerate => 2-oxoisocaproate (M00432)
  Fatty acid biosynthesis, initiation (M00082)
  Fatty acid biosynthesis, elongation (M00083)
  CAM (Crassulacean acid metabolism), dark (M00168)
  Pyruvate oxidation, pyruvate => acetyl-CoA (M00307)
  beta-Oxidation (M00087)
  Phosphatidylcholine (PC) biosynthesis, PE => PC (M00091)
  Phosphatidylethanolamine (PE) biosynthesis, PA => PS => PE (M00093)
  Reductive pentose phosphate cycle (Calvin cycle) (M00165)
  CAM (Crassulacean acid metabolism), light (M00169)
  Nitrogen fixation, nitrogen => ammonia (M00175)
  Arginine biosynthesis, ornithine => arginine (M00844)
  Glycogen biosynthesis, glucose-1P => glycogen/starch (M00854)
  Lipoic acid biosynthesis, plants and bacteria, octanoyl-ACP => dihydrolipoyl-E2/H (M00881)
  Molybdenum cofactor biosynthesis, GTP => molybdenum cofactor (M00880)
  Pyrimidine deoxyribonucleotide biosynthesis, UDP => dTTP (M00938)
  Proline degradation, proline => glutamate (M00970)
  Guanine ribonucleotide degradation, GMP => Urate (M00959)
  Cobalamin biosynthesis, aerobic, uroporphyrinogen III => precorrin 2 => cobyrinate a,c-diamide (M00925)
  UDP-GlcNAc biosynthesis, prokaryotes, Fru-6P => UDP-GlcNAc (M00909)
  Adenine ribonucleotide degradation, AMP => Urate (M00958)
  UDP-MurNAc biosynthesis, Fru-6P => UDP-MurNAc (M00995)
  GDP-L-Fuc biosynthesis, GDP-Man => GDP-L-Fuc (M01016)
  PreQ1 biosynthesis, GTP => 7-Aminomethyl-7-deazaguanine (M00988)
  UDP-GlcA/GalA biosynthesis, UDP-Glc => UDP-GlcA => UDP-GalA (M00999)
  GDP-Man biosynthesis, Fru-6P => GDP-Man (M01000)

Related pathways:
  Glycolysis / Gluconeogenesis; Citrate cycle (TCA cycle); Pentose phosphate pathway; Pentose and glucuronate interconversions; Fructose and mannose metabolism; Galactose metabolism; Ascorbate and aldarate metabolism; Fatty acid biosynthesis; Fatty acid degradation; Mycolic acid biosynthesis; Secondary bile acid biosynthesis; Ubiquinone and other terpenoid-quinone biosynthesis; Oxidative phosphorylation; Arginine biosynthesis; Purine metabolism; Pyrimidine metabolism; Alanine, aspartate and glutamate metabolism; Glycine, serine and threonine metabolism; Monobactam biosynthesis; Cysteine and methionine metabolism; Valine, leucine and isoleucine degradation; Valine, leucine and isoleucine biosynthesis; Lysine biosynthesis; Lysine degradation; Penicillin and cephalosporin biosynthesis; Arginine and proline metabolism; Carbapenem biosynthesis; Histidine metabolism; Tyrosine metabolism; Phenylalanine metabolism; Chlorocyclohexane and chlorobenzene degradation; Benzoate degradation; Fluorobenzoate degradation; Furfural degradation; Tryptophan metabolism; Phenylalanine, tyrosine and tryptophan biosynthesis; Novobiocin biosynthesis; Phenazine biosynthesis; beta-Alanine metabolism; Taurine and hypotaurine metabolism; Phosphonate and phosphinate metabolism; Selenocompound metabolism; Cyanoamino acid metabolism; D-Amino acid metabolism; Glutathione metabolism; Starch and sucrose metabolism; Other types of O-glycan biosynthesis; Mannose type O-glycan biosynthesis; Amino sugar and nucleotide sugar metabolism; Streptomycin biosynthesis; Lipopolysaccharide biosynthesis; Biosynthesis of various nucleotide sugars; Exopolysaccharide biosynthesis; Peptidoglycan biosynthesis; Teichoic acid biosynthesis; Glycerolipid metabolism; Inositol phosphate metabolism; Glycerophospholipid metabolism; alpha-Linolenic acid metabolism; Pyruvate metabolism; Dioxin degradation; Xylene degradation; Toluene degradation; Chloroalkane and chloroalkene degradation; Naphthalene degradation; Aminobenzoate degradation; Glyoxylate and dicarboxylate metabolism; Nitrotoluene degradation; Propanoate metabolism; Styrene degradation; Butanoate metabolism; C5-Branched dibasic acid metabolism; One carbon pool by folate; Methane metabolism; Carbon fixation by Calvin cycle; Other carbon fixation pathways; Thiamine metabolism; Riboflavin metabolism; Vitamin B6 metabolism; Nicotinate and nicotinamide metabolism; Pantothenate and CoA biosynthesis; Biotin metabolism; Lipoic acid metabolism; Folate biosynthesis; Atrazine degradation; Porphyrin metabolism; Terpenoid backbone biosynthesis; Limonene degradation; Carotenoid biosynthesis; Pinene, camphor and geraniol degradation; Sesquiterpenoid and triterpenoid biosynthesis; Nitrogen metabolism; Sulfur metabolism; Caprolactam degradation; Degradation of flavonoids; Steroid degradation; Biosynthesis of various plant secondary metabolites; Biosynthesis of unsaturated fatty acids; Biosynthesis of enediyne antibiotics
